Ectocarpus_Saccharina_orthofinder (natJimenez/eukaryo_methods): TCA cycle VII (acetate-producers)
Organism: an organism or community that the file does not name
7 reactions and 14 genes.

1. citrate synthase
   acetyl-CoA + H2O + oxaloacetate => citrate + CoA + H+  (cytosol)
   Genes: CBN76071.1

2. citrate hydro-lyase (cis-aconitate-forming)
   citrate <=> cis-aconitate + H2O  (cytosol)
   Genes: (CBJ30630.1) or (CBN77769.1)

3. cis-aconitate hydratase
   H2O + cis-aconitate <=> D-threo-isocitrate  (cytosol)
   Genes: (CBJ30630.1) or (CBN77769.1)

4. isocitrate dehydrogenase
   D-threo-isocitrate + NADP+ <=> 2-oxoglutarate + CO2 + NADPH  (cytosol)
   Genes: CBJ26877.1

5. 2-oxoglutarate dehydrogenase complex
   2-oxoglutarate + CoA + NAD+ => succinyl-CoA + CO2 + NADH  (cytosol)
   Genes: (CBN76663.1) or (CBN79667.1)

6. fumarase C
   (S)-malate <=> fumarate + H2O  (cytosol)
   Genes: (CBN75550.1) or (CBJ30095.1)

7. succinate dehydrogenase
   an electron-transfer quinone + succinate => an electron-transfer quinol + fumarate  (cytosol)
   Genes: (CBJ31514.1) or (CBN78408.1) or (CBJ32043.1) or (CBN74825.1) or (CBN75209.1) or (CBJ31250.1)

Genes: CBN76663.1, CBN79667.1, CBJ30630.1, CBN77769.1, CBN76071.1, CBN75550.1, CBJ30095.1, CBJ26877.1, CBJ31514.1, CBN78408.1, CBJ32043.1, CBN74825.1, CBN75209.1, CBJ31250.1